AGORA2 Bacteroides vulgatus ATCC 8482: Plant polysaccharide degradation
Organism: Bacteroides vulgatus ATCC 8482
9 reactions and 2 genes.

- Arabinotriose + 2 H2O -> 3 L-arabinose in the periplasm. arabinotriose arabinosidase, periplasmatic, no gene assigned.
- Arabinoxylan + 53 H2O -> 18 L-arabinose + 3 D-Galactose + 3 D-glucose + 30 aldehydo-D-xylose in the periplasm. Arabinoxylan degradation, gut microbiota specific, periplasmatic, no gene assigned.
- H2O + Melibiose -> D-Galactose + D-glucose in the cytosol. a-galactosidase (melibiose) (EC 3.2.1.22), encoded by 435590.12.peg.796 or 435590.12.peg.786.
- H2O + Stachyose <-> D-Galactose + Raffinose in the cytosol. a-galactosidase (stachyose) (EC 3.2.1.22), encoded by 435590.12.peg.796 or 435590.12.peg.786.
- H2O + Raffinose -> D-Galactose + Sucrose in the cytosol. Raffinose galactohydrolase (EC 3.2.1.22), encoded by 435590.12.peg.796 or 435590.12.peg.786.
- H2O + Sucrose -> D-Fructose + D-glucose in the cytosol. sucrose hydrolyzing enzyme (EC 3.2.1.26), no gene assigned.
- 29 H2O + Chicory inulin -> 29 D-Fructose + D-glucose in the cytosol. Inulin degradation by beta-2->1-fructanase, no gene assigned.
- 25 H2O + Chicory inulin -> 25 D-Fructose + Kestopentaose (4 fru, 1 glc inulin-type fructo-oligosaccharide) in the periplasm. Inulin degradation, extracellular, periplasmatic, no gene assigned.
- 4 H2O + Xylooligosaccharide, xylotetraose -> 4 aldehydo-D-xylose in the cytosol. Xylotetraose degradation, no gene assigned.

Genes: 435590.12.peg.796, 435590.12.peg.786